A KEGG organism pathway
Organism: Helicobacter pylori oki128 (Prokaryotes > Bacteria > Campylobacterota > Helicobacter)
Genes are placed on KEGG's reference pathway by orthology. The organism may not use every step.

Reaction sequence 1 (genes listed for only part of it):
(1) L-Aspartate => Iminoaspartate. Reaction R00481 or R07410 or R07407. No gene is listed for this step.
(2) Iminoaspartate => Quinolinate. Quinolinate + 2 H2O + Orthophosphate <=> Iminoaspartate + Glycerone phosphate (R04292, EC 2.5.1.72). Catalysed by quinolinate synthase: HPOKI128_07120.
(3) Quinolinate => Nicotinate D-ribonucleotide. Nicotinate D-ribonucleotide + Diphosphate + CO2 <=> Quinolinate + 5-Phospho-alpha-D-ribose 1-diphosphate (R03348, EC 2.4.2.19). Catalysed by nicotinate-nucleotide pyrophosphorylase (carboxylating): HPOKI128_07125.
(4) Nicotinate D-ribonucleotide <=> Deamino-NAD+. ATP + Nicotinate D-ribonucleotide <=> Diphosphate + Deamino-NAD+ (R03005, EC 2.7.7.18). Catalysed by nicotinate-nucleotide adenylyltransferase: HPOKI128_07215.
(5) Deamino-NAD+ => NAD+. ATP + Deamino-NAD+ + Ammonia <=> AMP + Diphosphate + NAD+ (R00189, EC 6.3.1.5). Catalysed by NAD+ synthase: HPOKI128_01760.

Further reactions:
Nicotinate D-ribonucleotide => Nicotinate D-ribonucleoside. Nicotinate D-ribonucleotide + H2O <=> Nicotinate D-ribonucleoside + Orthophosphate (R03346, EC 3.1.3.5). Catalysed by 5'/3'-nucleotidase: HPOKI128_04455.
Nicotinate D-ribonucleoside <=> Nicotinate. Nicotinate D-ribonucleoside + Orthophosphate <=> Nicotinate + alpha-D-Ribose 1-phosphate + H+ (R02295, EC 2.4.2.1). Catalysed by purine-nucleoside phosphorylase: deoD (HPOKI128_05625).
Nicotinamide D-ribonucleotide <=> NAD+. ATP + Nicotinamide D-ribonucleotide <=> Diphosphate + NAD+ (R00137, EC 2.7.7.18). Catalysed by nicotinate-nucleotide adenylyltransferase: HPOKI128_07215.
NAD+ => NADP+. ATP + NAD+ <=> ADP + NADP+ (R00104, EC 2.7.1.23). Catalysed by NAD+ kinase: HPOKI128_06255.
NAD+ => Nicotinamide. NAD+ + Histone N6-acetyl-L-lysine + H2O <=> Nicotinamide + Histone-L-lysine + O-Acetyl-ADP-ribose + H+ (R10633, EC 2.3.1.286). Catalysed by NAD-dependent protein deacetylase/lipoamidase: HPOKI128_07620.
NAD+ => Nicotinamide. NAD+ + Protein N6-acetyl-L-lysine + H2O <=> Nicotinamide + Protein lysine + O-Acetyl-ADP-ribose + H+ (R10634, EC 2.3.1.286). Catalysed by NAD-dependent protein deacetylase/lipoamidase: HPOKI128_07620.
Nicotinamide D-ribonucleotide => Nicotinamide-beta-riboside. Nicotinamide D-ribonucleotide + H2O <=> Nicotinamide-beta-riboside + Orthophosphate (R02323, EC 3.1.3.5). Catalysed by 5'/3'-nucleotidase: HPOKI128_04455.
Nicotinamide-beta-riboside <=> Nicotinamide. Nicotinamide-beta-riboside + Orthophosphate <=> Nicotinamide + alpha-D-Ribose 1-phosphate (R02294, EC 2.4.2.1). Catalysed by purine-nucleoside phosphorylase: deoD.

This pathway is Nicotinate and nicotinamide metabolism - Helicobacter pylori oki128.
KEGG pathway hpyd00760
Class: Metabolism > Metabolism of cofactors and vitamins
